One subsystem of Gut microbiome atlas model msp_0271, a genome-scale metabolic model of [Eubacterium] sp. CAG:180 (metagenomic species pangenome msp_0271): 12 reactions.
The model file names no subsystems; reactions are grouped by the subsystem or pathway that their identifiers have in BiGG, VMH, KEGG or MetaCyc, so a group may be only a fragment of its pathway.

1. GTP 7,8-8,9-dihydrolase, EC 3.5.4.16
   H2O + GTP -> Formamidopyrimidine nucleoside triphosphate  (cytosol)

2. Formamidopyrimidine nucleoside triphosphate 7,8-8,9-dihydrolase, EC 3.5.4.16
   H2O + Formamidopyrimidine nucleoside triphosphate <-> Formate + H+ + 2,5-Diaminopyrimidine nucleoside triphosphate  (cytosol)

3. GTP 7,8-8,9-dihydrolase, EC 3.5.4.16, 6.-.-.-
   2,5-Diaminopyrimidine nucleoside triphosphate <-> 2,5-Diamino-6-(5'-triphosphoryl-3',4'-trihydroxy-2'-oxopentyl)- amino-4-oxopyrimidine  (cytosol)

4. 2-Amino-4-hydroxy-6-(erythro-1,2,3-trihydroxypropyl), EC 3.5.4.16
   2,5-Diamino-6-(5'-triphosphoryl-3',4'-trihydroxy-2'-oxopentyl)- amino-4-oxopyrimidine -> H2O + 7,8-Dihydroneopterin 3'-triphosphate  (cytosol)

5. 2-Amino-4-hydroxy-6-(erythro-1,2,3-trihydroxypropyl), EC 4.2.3.12
   7,8-Dihydroneopterin 3'-triphosphate <-> H+ + Triphosphate + 6-Pyruvoyltetrahydropterin  (cytosol)

6. 2-Amino-4-hydroxy-6-(erythro-1,2,3-trihydroxypropyl), EC 3.1.3.1
   3 H2O + 7,8-Dihydroneopterin 3'-triphosphate -> 3 Phosphate + 3 H+ + Dihydroneopterin  (cytosol)

7. 2-Amino-4-hydroxy-6-(D-erythro-1,2,3-trihydroxypropyl)-7,8-, EC 4.1.2.25
   Dihydroneopterin <-> Glycolaldehyde + 6-hydroxymethyl dihydropterin  (cytosol)

8. 2-Amino-4-hydroxy-6-hydroxymethyl-7,8-dihydropteridine:4-, EC 2.5.1.15
   ABEE + 6-hydroxymethyl dihydropterin -> H2O + Dihydropteroate  (cytosol)

9. 7,8-dihydropteroate:L-glutamate ligase (ADP-forming), EC 6.3.2.12, 6.3.2.17
   ATP + L-Glutamate + Dihydropteroate -> ADP + Phosphate + H+ + Dihydrofolate  (cytosol)

10. ATP:2-amino-4-hydroxy-6-hydroxymethyl-7,8-dihydropteridine, EC 2.7.6.3
   ATP + 6-hydroxymethyl dihydropterin -> AMP + 2-Amino-4-hydroxy-6-hydroxymethyl-7-8-dihydropteridinediphosphate  (cytosol)

11. 2-Amino-4-hydroxy-6-hydroxymethyl-7,8-dihydropteridine-, EC 2.5.1.15
   ABEE + 2-Amino-4-hydroxy-6-hydroxymethyl-7-8-dihydropteridinediphosphate -> PPi + Dihydropteroate  (cytosol)

12. Tetrahydrofolate:L-glutamate gamma-ligase (ADP-forming), EC 6.3.2.17
   ATP + L-Glutamate + Tetrahydrofolate -> ADP + Phosphate + H+ + THF-L-glutamate  (cytosol)

Subsystem: Folate biosynthesis